# Phenylalanine, tyrosine and tryptophan biosynthesis - Chitinophaga sp. XS-30
KEGG pathway chit00400
Organism: Chitinophaga sp. XS-30 (Prokaryotes > Bacteria > Bacteroidota > Chitinophaga)
Projected from a reference pathway through KEGG orthologs, so not all of it need apply to this organism.
Class: Metabolism > Amino acid metabolism

Tryptophan biosynthesis, chorismate => tryptophan (module M00023, complete in this genome)
Step 1: Chorismate => Anthranilate. Chorismate + Ammonia <=> Anthranilate + Pyruvate + H2O (R00985, EC 4.1.3.27). Catalysed by anthranilate synthase component I: FW415_10815; anthranilate synthase component II: FW415_10820. Alternatively: Chorismate + L-Glutamine <=> Anthranilate + Pyruvate + L-Glutamate (R00986, EC 4.1.3.27). Catalysed by anthranilate synthase component I: FW415_10815; anthranilate synthase component II: FW415_10820.
Step 2: Anthranilate <=> N-(5-Phospho-D-ribosyl)anthranilate. N-(5-Phospho-D-ribosyl)anthranilate + Diphosphate <=> Anthranilate + 5-Phospho-alpha-D-ribose 1-diphosphate (R01073, EC 2.4.2.18). Catalysed by anthranilate phosphoribosyltransferase: trpD (FW415_10825).
Step 3: N-(5-Phospho-D-ribosyl)anthranilate <=> 1-(2-Carboxyphenylamino)-1-deoxy-D-ribulose 5-phosphate (R03509, EC 5.3.1.24). Catalysed by phosphoribosylanthranilate isomerase: FW415_10835.
Step 4: 1-(2-Carboxyphenylamino)-1-deoxy-D-ribulose 5-phosphate <=> Indoleglycerol phosphate. 1-(2-Carboxyphenylamino)-1-deoxy-D-ribulose 5-phosphate <=> Indoleglycerol phosphate + CO2 + H2O (R03508, EC 4.1.1.48). Catalysed by indole-3-glycerol phosphate synthase: trpC (FW415_10830).
Step 5: Indoleglycerol phosphate <=> L-Tryptophan. L-Serine + Indoleglycerol phosphate <=> L-Tryptophan + D-Glyceraldehyde 3-phosphate + H2O (R02722, EC 4.2.1.20). Catalysed by tryptophan synthase alpha chain: FW415_10845; tryptophan synthase beta chain: trpB (FW415_10840).

Shikimate pathway, phosphoenolpyruvate + erythrose-4P => chorismate (module M00022, partly present)
Step 1: Phosphoenolpyruvate + D-Erythrose 4-phosphate => 2-Dehydro-3-deoxy-D-arabino-heptonate 7-phosphate. Reaction R01826. No gene is listed for this step.
Step 2: 2-Dehydro-3-deoxy-D-arabino-heptonate 7-phosphate => 3-Dehydroquinate. 2-Dehydro-3-deoxy-D-arabino-heptonate 7-phosphate <=> 3-Dehydroquinate + Orthophosphate (R03083, EC 4.2.3.4). Catalysed by 3-dehydroquinate synthase: aroB (FW415_21730), FW415_24690.
Step 3: 3-Dehydroquinate <=> 3-Dehydroshikimate. 3-Dehydroquinate <=> 3-Dehydroshikimate + H2O (R03084, EC 4.2.1.10). Catalysed by 3-dehydroquinate dehydratase II: aroQ (FW415_21870).
Step 4: 3-Dehydroshikimate <=> Shikimate. Reaction R02413. No gene is listed for this step.
Step 5: Shikimate => Shikimate 3-phosphate. ATP + Shikimate <=> ADP + Shikimate 3-phosphate (R02412, EC 2.7.1.71). Catalysed by shikimate kinase: FW415_12640.
Step 6: Shikimate 3-phosphate <=> 5-O-(1-Carboxyvinyl)-3-phosphoshikimate. Phosphoenolpyruvate + Shikimate 3-phosphate <=> Orthophosphate + 5-O-(1-Carboxyvinyl)-3-phosphoshikimate (R03460, EC 2.5.1.19). Catalysed by 3-phosphoshikimate 1-carboxyvinyltransferase: aroA (FW415_21725).
Step 7: 5-O-(1-Carboxyvinyl)-3-phosphoshikimate => Chorismate. 5-O-(1-Carboxyvinyl)-3-phosphoshikimate <=> Chorismate + Orthophosphate (R01714, EC 4.2.3.5). Catalysed by chorismate synthase: FW415_21720.

Phenylalanine biosynthesis, chorismate => phenylpyruvate => phenylalanine (module M00024, partly present)
Step 1: Chorismate <=> Prephenate (R01715, EC 5.4.99.5). Catalysed by chorismate mutase: FW415_21735.
Step 2: Prephenate => Phenylpyruvate. Prephenate <=> Phenylpyruvate + H2O + CO2 (R01373, EC 4.2.1.51). Catalysed by prephenate dehydratase: FW415_21750.
Step 3: Phenylpyruvate <=> L-Phenylalanine. L-Phenylalanine + 2-Oxoglutarate <=> Phenylpyruvate + L-Glutamate (R00694, EC 2.6.1.1, 2.6.1.9). Catalysed by aspartate aminotransferase: FW415_03920, FW415_12800, FW415_22500; histidinol-phosphate aminotransferase: hisC (FW415_10805).

Tyrosine biosynthesis, chorismate => HPP => tyrosine (module M00025, partly present)
Step 1: Chorismate <=> Prephenate. Reaction R01715 (FW415_21735), as in step 1 of module M00024.
Step 2: Prephenate <=> 3-(4-Hydroxyphenyl)pyruvate. Prephenate + NAD+ <=> 3-(4-Hydroxyphenyl)pyruvate + CO2 + NADH + H+ (R01728, EC 1.3.1.12). Catalysed by prephenate dehydrogenase: FW415_21740.
Step 3: 3-(4-Hydroxyphenyl)pyruvate <=> L-Tyrosine. L-Tyrosine + 2-Oxoglutarate <=> 3-(4-Hydroxyphenyl)pyruvate + L-Glutamate (R00734, EC 2.6.1.1, 2.6.1.9). Catalysed by aspartate aminotransferase: FW415_03920, FW415_12800, FW415_22500; histidinol-phosphate aminotransferase: hisC.

Further reactions
* L-Arogenate => L-Phenylalanine. L-Arogenate <=> L-Phenylalanine + H2O + CO2 (R00691, EC 4.2.1.51). Catalysed by prephenate dehydratase: FW415_21750.
* Indoleglycerol phosphate <=> Indole. Indoleglycerol phosphate <=> Indole + D-Glyceraldehyde 3-phosphate (R02340, EC 4.2.1.20). Catalysed by tryptophan synthase alpha chain: FW415_10845; tryptophan synthase beta chain: trpB.
* Indole => L-Tryptophan. L-Serine + Indole <=> L-Tryptophan + H2O (R00674, EC 4.2.1.20). Catalysed by tryptophan synthase alpha chain: FW415_10845; tryptophan synthase beta chain: trpB.

Modules complete in this genome
* Tryptophan biosynthesis, chorismate => tryptophan (M00023)
